One subsystem of blankName (saracardoso/Metabolic_Models), a genome-scale metabolic model of Homo sapiens: 63 reactions and 99 genes.

1. MAR06632, EC 1.1.1.300
   NADP+ + retinol => H+ + NADPH + retinal  (endoplasmic reticulum)
   Genes: RDH11 or DHRS9 or RDH8 or RDH10 or RDH12 or DHRS3
   KEGG R08379; MetaNetX MNXR103440

2. MAR06647, EC 1.2.1.36
   H2O + NAD+ + retinal => 2 H+ + NADH + retinoate  (endoplasmic reticulum)
   Genes: ALDH1A2 or ALDH1A1
   Rhea 16178, 16177; KEGG R02123; MetaNetX MNXR103412 Closed in the default model.

3. MAR06658, EC 1.14.14.1
   H+ + NADPH + O2 + retinoate => 18-hydroxy-all-trans-retinoate + H2O + NADP+  (endoplasmic reticulum)
   Genes: CYP3A43 or CYP2D6 or CYP3A5 or CYP2C18 or CYP2E1 or CYP2J2 or CYP19A1 or CYP1B1 or CYP2C9 or CYP2C8 or CYP1A1 or CYP1A2 or CYP4B1 or CYP2U1 or CYP3A4 or CYP3A7 or CYP2C19 or CYP2S1 or CYP4F11 or CYP4Z1 or CYP4F12 or CYP4X1 or CYP4F8 or CYP2B6 or CYP2F1 or CYP2A13 or CYP2A7 or CYP2A6
   Evidence: PMID 12091498, 10823918
   KEGG R08390; MetaNetX MNXR103585

4. MAR06660
   9-cis-retinoate <=> retinoate  (endoplasmic reticulum)
   Evidence: PMID 9647871
   MetaNetX MNXR103714

5. MAR06674, EC 1.2.1.36
   13-cis-retinal + H2O + NAD+ <=> 2 H+ + NADH + retinoate  (endoplasmic reticulum)
   Genes: ALDH1A2 or ALDH1A1
   Evidence: PMID 10559215
   MetaNetX MNXR103783

6. MAR06701, EC 1.14.-.-
   H+ + NADPH + O2 + retinoate => 4-hydroxy-all-trans-retinoate + H2O + NADP+  (endoplasmic reticulum)
   Genes: CYP26A1
   KEGG R08392

7. MAR06703, EC 1.14.-.-
   4-hydroxy-all-trans-retinoate + H+ + NADPH + O2 => 4-oxo-all-trans-retinoate + 2 H2O + NADP+  (endoplasmic reticulum)
   Genes: CYP26B1

8. MAR08713, EC 2.4.1.17
   retinoate + UDP-glucuronate => retinoyl-glucuronide + UDP  (endoplasmic reticulum)
   Genes: UGT1A1 or UGT1A8 or UGT1A10
   KEGG R02902; MetaNetX MNXR105100

9. MAR06649, EC 1.14.14.1
   H+ + NADPH + O2 + retinal => 4-OH-retinal + H2O + NADP+  (endoplasmic reticulum)
   Genes: CYP1A2
   Evidence: PMID 9647871
   MetaNetX MNXR103570

10. MAR06650
   retinal => 9-cis-retinal  (endoplasmic reticulum)
   Genes: RBP2 or RBP1
   Evidence: PMID 9647871
   MetaNetX MNXR103423

11. MAR06652, EC 1.2.1.36
   9-cis-retinal + H2O + NAD+ => 9-cis-retinoate + 2 H+ + NADH  (endoplasmic reticulum)
   Genes: ALDH1A2 or ALDH1A1
   Evidence: PMID 11007799, 11279029, 10559215
   Rhea 42087, 42084; MetaNetX MNXR103565 Closed in the default model.

12. MAR06665, EC 1.14.-.-
   9-cis-retinoate + NADPH + O2 => 4-oxo-9-cis-retinoate + H+ + H2O + NADP+  (endoplasmic reticulum)
   Genes: CYP26B1
   Evidence: PMID 12091498, 10823918
   MetaNetX MNXR103583

13. MAR06669, EC 2.4.1.17
   4-oxo-9-cis-retinoate + UDP-glucuronate => 4-oxo-9-cis-retinoyl-beta-glucuronide + UDP  (endoplasmic reticulum)
   Genes: UGT2B10 or UGT2A3 or UGT2B28 or UGT3A1 or UGT2B4 or UGT1A6 or UGT3A2 or UGT2B7 or UGT2A1 or UGT2B15 or UGT2B17 or UGT2B11 or UGT1A5 or UGT1A9 or UGT1A1 or UGT1A8 or UGT1A10 or UGT1A3 or UGT1A7 or UGT1A4
   Evidence: PMID 8295481
   MetaNetX MNXR103628

14. MAR06654, EC 1.14.14.1
   9-cis-retinal + H+ + NADPH + O2 => 4-OH-9-cis-retinal + H2O + NADP+  (endoplasmic reticulum)
   Genes: CYP1A2
   Evidence: PMID 9647871
   MetaNetX MNXR103568

15. MAR06656, EC 1.14.14.1
   4-OH-9-cis-retinal + H+ + NADPH + O2 => 4-oxo-9-cis-retinal + 2 H2O + NADP+  (endoplasmic reticulum)
   Genes: CYP1A2

16. MAR06633, EC 1.1.1.1, 1.1.1.105
   NAD+ + retinol => H+ + NADH + retinal  (endoplasmic reticulum)
   Genes: HSD17B6 or RDH5 or ADHFE1 or SDR16C5 or ADH6 or ADH1A or ADH7 or ADH1B or ADH5 or ADH4 or ADH1C
   KEGG R02124; MetaNetX MNXR103439 Closed in the default model.

17. MAR06636, EC 3.1.1.1, 3.1.1.3
   H2O + retinyl-ester => H+ + retinol + fatty acid pool  (cytosol)
   Genes: PNPLA4 or LIPE or PNPLA3 or LIPG or AADAC or DAGLA or RBP4 or CES5A or DAGLB or LIPC or CEL or CES3 or CES2 or PNLIP or PNPLA2 or LIPF or PNLIPRP1 or CES1 or PNLIPRP3 or PNLIPRP2 Closed in the default model.

18. MAR06630, EC 1.1.1.300
   NADP+ + retinol => H+ + NADPH + retinal  (cytosol)
   Genes: RDH11 or DHRS9 or RDH8 or RDH10 or RDH12 or DHRS3
   KEGG R08379; MetaNetX MNXR103440 Closed in the default model.

19. MAR06646, EC 1.2.1.36
   H2O + NAD+ + retinal => 2 H+ + NADH + retinoate  (cytosol)
   Genes: ALDH1A2 or ALDH1A1
   Rhea 16178, 16177; KEGG R02123; MetaNetX MNXR103412 Closed in the default model.

20. MAR06657, EC 1.14.14.1
   H+ + NADPH + O2 + retinoate => 18-hydroxy-all-trans-retinoate + H2O + NADP+  (cytosol)
   Genes: CYP3A43 or CYP2D6 or CYP3A5 or CYP2C18 or CYP2E1 or CYP2J2 or CYP19A1 or CYP1B1 or CYP2C9 or CYP2C8 or CYP1A1 or CYP1A2 or CYP4B1 or CYP2U1 or CYP3A4 or CYP3A7 or CYP2C19 or CYP2S1 or CYP4F11 or CYP4Z1 or CYP4F12 or CYP4X1 or CYP4F8 or CYP2B6 or CYP2F1 or CYP2A13 or CYP2A7 or CYP2A6
   Evidence: PMID 12091498, 10823918
   KEGG R08390; MetaNetX MNXR103585

21. MAR06700, EC 1.14.-.-
   H+ + NADPH + O2 + retinoate => 4-hydroxy-all-trans-retinoate + H2O + NADP+  (cytosol)
   Genes: CYP26A1
   KEGG R08392

22. MAR06702, EC 1.14.-.-
   4-hydroxy-all-trans-retinoate + H+ + NADPH + O2 => 4-oxo-all-trans-retinoate + 2 H2O + NADP+  (cytosol)
   Genes: CYP26B1

23. MAR08698
   2 H+ + NADPH + retinoate => H2O + NADP+ + retinal  (cytosol)
   MetaNetX MNXR103413 Closed in the default model.

24. MAR06648, EC 1.14.14.1
   H+ + NADPH + O2 + retinal => 4-OH-retinal + H2O + NADP+  (cytosol)
   Genes: CYP1A2
   Evidence: PMID 9647871
   MetaNetX MNXR103569

25. MAR06651
   retinal => 11-cis-retinal  (cytosol)
   Genes: RBP2 or RBP1
   KEGG R02126; MetaNetX MNXR103422 Closed in the default model.

26. MAR06638, EC 1.1.1.105
   11-cis-retinal + H+ + NADH => 11-cis-retinol + NAD+  (cytosol)
   Genes: HSD17B6 or RDH5 or RDH16 or RLBP1 or DHRS4 or SDR16C5 or DHRS4L2 or RBP3
   Rhea 42063, 42060; KEGG R03048; MetaNetX MNXR107910 Closed in the default model.

27. MAR08711
   11-cis-retinol <=> retinol  (cytosol)
   KEGG R02369; MetaNetX MNXR104002

28. MAR06631, EC 1.1.1.1, 1.1.1.105
   NAD+ + retinol => H+ + NADH + retinal  (cytosol)
   Genes: HSD17B6 or RDH5 or ADHFE1 or SDR16C5 or ADH6 or ADH1A or ADH7 or ADH1B or ADH5 or ADH4 or ADH1C
   KEGG R02124; MetaNetX MNXR103439 Closed in the default model.

29. MAR06690
   APE + H+ + H2O <=> PE-LD pool + retinal  (cytosol)

30. MAR06691
   A2PE-H2 + H2O <=> APE + H+ + retinal  (cytosol)

31. MAR08702
   9-cis-retinal <=> retinal  (cytosol)
   MetaNetX MNXR103423

32. MAR06634, EC 1.14.-.-
   NADPH + O2 + retinol => 4-oxoretinol + H+ + H2O + NADP+  (cytosol)
   Genes: CYP26A1

33. MAR06641, EC 1.14.-.-
   H+ + NADPH + O2 + retinol => 4-hydroxyvitamin A1 + H2O + NADP+  (cytosol)
   Genes: CYP26B1
   Evidence: PMID 9581846
   MetaNetX MNXR103582

34. MAR06643
   retinol => 9-cis-retinol  (cytosol)
   Genes: RBP2 or RBP1

35. MAR06645
   retinol => 13-cis-retinol  (cytosol)
   Genes: RBP2 or RBP1

36. MAR08710, EC 1.1.1.315
   13-cis-retinal + H+ + NADH <=> 13-cis-retinol + NAD+  (cytosol)
   Genes: RDH5
   Rhea 42059, 42056; MetaNetX MNXR103443

37. MAR08709, EC 1.1.1.105
   11-cis-retinal + H+ + NADPH => 11-cis-retinol + NADP+  (cytosol)
   Genes: HSD17B6 or RDH5 or RDH16 or RLBP1 or DHRS4 or SDR16C5 or DHRS4L2 or RBP3
   Rhea 54915, 54912; KEGG R08380; MetaNetX MNXR96890 Closed in the default model.

38. MAR08700
   H+ + NADPH + O2 + retinoate => 4-hydroxyretinoic acid + H2O + NADP+  (cytosol)
   Genes: CYP2J2 or CYP2C9 or CYP2C8
   KEGG R08392; MetaNetX MNXR103421 Closed in the default model.

39. MAR06637, EC 3.1.1.64
   H2O + retinyl-ester => 11-cis-retinol + H+ + fatty acid pool  (cytosol)
   Genes: RPE65
   KEGG R08388; MetaNetX MNXR111933 Closed in the default model.

40. MAR06642, EC 1.14.-.-
   H+ + NADPH + O2 + retinol => 4-hydroxyvitamin A1 + H2O + NADP+  (endoplasmic reticulum)
   Genes: CYP26B1
   Evidence: PMID 9581846
   MetaNetX MNXR103582

41. MAR06644, EC 1.1.1.105
   9-cis-retinal + H+ + NADH => 9-cis-retinol + NAD+  (cytosol)
   Genes: HSD17B6 or RDH5 or RDH16 or RLBP1 or DHRS4 or SDR16C5 or DHRS4L2 or RBP3
   Rhea 42055, 42052; KEGG R08382 Closed in the default model.

42. MAR06653, EC 1.14.14.1
   9-cis-retinal + H+ + NADPH + O2 => 4-OH-9-cis-retinal + H2O + NADP+  (cytosol)
   Genes: CYP1A2
   Evidence: PMID 9647871
   MetaNetX MNXR103567

43. MAR06655, EC 1.14.14.1
   4-OH-9-cis-retinal + H+ + NADPH + O2 => 4-oxo-9-cis-retinal + 2 H2O + NADP+  (cytosol)
   Genes: CYP1A2

44. MAR06659
   9-cis-retinoate => retinoate  (cytosol)
   Evidence: PMID 9647871
   MetaNetX MNXR103714 Closed in the default model.

45. MAR06664, EC 1.14.-.-
   9-cis-retinoate + NADPH + O2 => 4-oxo-9-cis-retinoate + H+ + H2O + NADP+  (cytosol)
   Genes: CYP26B1
   Evidence: PMID 12091498, 10823918
   MetaNetX MNXR103583

46. MAR06668, EC 2.4.1.17
   4-oxo-9-cis-retinoate + UDP-glucuronate <=> 4-oxo-9-cis-retinoyl-beta-glucuronide + UDP  (cytosol)
   Genes: UGT2B10 or UGT2A3 or UGT2B28 or UGT3A1 or UGT2B4 or UGT1A6 or UGT3A2 or UGT2B7 or UGT2A1 or UGT2B15 or UGT2B17 or UGT2B11 or UGT1A5 or UGT1A9 or UGT1A1 or UGT1A8 or UGT1A10 or UGT1A3 or UGT1A7 or UGT1A4
   Evidence: PMID 8295481

47. MAR06672
   13-cis-retinal => retinal  (cytosol)
   Evidence: PMID 9647871
   MetaNetX MNXR103713 Closed in the default model.

48. MAR06673
   13-cis-retinal => retinal  (endoplasmic reticulum)
   Evidence: PMID 9647871
   MetaNetX MNXR103713 Closed in the default model.

49. MAR06675, EC 1.2.1.36
   13-cis-retinal + H2O + NAD+ => 13-cis-retinoate + 2 H+ + NADH  (cytosol)
   Genes: ALDH1A2 or ALDH1A1
   Evidence: PMID 10559215, 11007799
   MetaNetX MNXR103414 Closed in the default model.

50. MAR06661
   13-cis-retinoate => retinoate  (cytosol)
   Genes: GSTM1
   Evidence: PMID 9647871 Closed in the default model.

51. MAR06679, EC 2.4.1.17
   13-cis-retinoate + UDP-glucuronate => 13-cis-retinoyl-glucuronide + UDP  (cytosol)
   Genes: UGT2B10 or UGT2A3 or UGT2B28 or UGT3A1 or UGT2B4 or UGT1A6 or UGT3A2 or UGT2B7 or UGT2A1 or UGT2B15 or UGT2B17 or UGT2B11 or UGT1A5 or UGT1A9 or UGT1A1 or UGT1A8 or UGT1A10 or UGT1A3 or UGT1A7 or UGT1A4
   Evidence: PMID 10702251

52. MAR06687, EC 1.14.-.-
   13-cis-retinoate + H+ + NADPH + O2 => 5,8-epoxy-13-cis-retinoate + H2O + NADP+  (cytosol)
   Genes: CYP26B1
   Evidence: PMID 11221542
   MetaNetX MNXR103639

53. MAR08699
   13-cis-retinal + H2O + NADP+ <=> 13-cis-retinoate + 2 H+ + NADPH  (cytosol)
   MetaNetX MNXR103415

54. MAR06676, EC 1.2.1.36
   13-cis-retinal + H2O + NAD+ => 13-cis-retinoate + 2 H+ + NADH  (endoplasmic reticulum)
   Genes: ALDH1A2 or ALDH1A1
   Evidence: PMID 10559215, 11007799
   MetaNetX MNXR103414 Closed in the default model.

55. MAR06662
   13-cis-retinoate => retinoate  (endoplasmic reticulum)
   Evidence: PMID 9647871
   MetaNetX MNXR103424 Closed in the default model.

56. MAR06680, EC 2.4.1.17
   13-cis-retinoate + UDP-glucuronate => 13-cis-retinoyl-beta-D-glucuronide + UDP  (endoplasmic reticulum)
   Genes: UGT2B10 or UGT2A3 or UGT2B28 or UGT3A1 or UGT2B4 or UGT1A6 or UGT3A2 or UGT2B7 or UGT2A1 or UGT2B15 or UGT2B17 or UGT2B11 or UGT1A5 or UGT1A9 or UGT1A1 or UGT1A8 or UGT1A10 or UGT1A3 or UGT1A7 or UGT1A4
   Evidence: PMID 10702251

57. MAR06682, EC 1.14.-.-
   13-cis-retinoate + H+ + NADPH + O2 => 4-oxo-13-cis-retinoate + H2O + NADP+  (endoplasmic reticulum)
   Genes: CYP26B1
   Evidence: PMID 12091498, 10823918
   MetaNetX MNXR103584

58. MAR08717, EC 2.4.1.17
   13-cis-retinoate + UDP-glucuronate => 13-cis-retinoyl-glucuronide + UDP  (endoplasmic reticulum)
   Genes: UGT1A1 or UGT1A8 or UGT1A10
   MetaNetX MNXR105101 Closed in the default model.

59. MAR06677, EC 1.14.-.-
   13-cis-retinal + H+ + NADPH + O2 => 4-OH-13-cis-retinal + H2O + NADP+  (cytosol)
   Genes: CYP26A1
   Evidence: PMID 9647871
   MetaNetX MNXR103566

60. MAR06678, EC 1.14.-.-
   13-cis-retinal + H+ + NADPH + O2 => 4-OH-13-cis-retinal + H2O + NADP+  (endoplasmic reticulum)
   Genes: CYP26A1
   Evidence: PMID 9647871
   MetaNetX MNXR103566

61. MAR06692
   A2PE-H2 + FAD <=> A2PE + FADH2  (cytosol)

62. MAR06693
   A2PE + H2O <=> H+ + N-retinylidene-N-retinylethanolamine + phosphatidate-LD-PE pool  (cytosol)

63. MAR08697, EC 3.1.6.14
   beta-carotene + O2 => 2 retinal  (cytosol)
   Genes: BCO1
   KEGG R00032; MetaNetX MNXR96222

Subsystem: Retinol metabolism